A KEGG organism pathway
Organism: Mycobacteroides abscessus subsp. massiliense GO 06 (Prokaryotes > Bacteria > Actinomycetota > Mycobacteroides)
The steps and any description are KEGG's general ones. This genome's genes are matched to them by orthology.

## Reactions
* L-Methionine => S-Adenosyl-L-methionine. Orthophosphate + Diphosphate + S-Adenosyl-L-methionine <=> ATP + L-Methionine + H2O (R00177, EC 2.5.1.6). Catalysed by S-adenosylmethionine synthetase: MYCMA_1551.
* cis-beta-D-Glucosyl-2-hydroxycinnamate => cis-2-Hydroxycinnamate. cis-beta-D-Glucosyl-2-hydroxycinnamate + H2O <=> cis-2-Hydroxycinnamate + D-Glucose (R04998, EC 3.2.1.21). Catalysed by beta-glucosidase: MYCMA_1752.

This pathway is Biosynthesis of various plant secondary metabolites - Mycobacteroides abscessus subsp. massiliense GO 06.
KEGG pathway mmv00999
Class: Metabolism > Biosynthesis of other secondary metabolites
